estradiol biosynthesis I (via estrone) in an organism or community that the file does not name
Subsystem of Mada85 (Talon-Jost/SynCom), a genome-scale metabolic model of an organism or community that the file does not name. It holds 6 reactions.

reaction | equation | compartment | EC | gene rule | PMID
rxn01692_c0: Estradiol-17beta:NAD+ 17-oxidoreductase | NAD + Estradiol <-> H+ + NADH + Estrone | cytosol | 1.1.1.62 | - | -
rxn01693_c0: Estradiol-17beta:NADP+ 17-oxidoreductase | NADP + Estradiol <-> H+ + NADPH + Estrone | cytosol | 1.1.1.62 | - | -
rxn03200_c0: Estriol:NAD+ 17-oxidoreductase | NAD + Estriol <-> H+ + NADH + 16alpha-Hydroxyestrone | cytosol | 1.1.1.62 | - | -
rxn03201_c0: Estriol:NADP+ 17-oxidoreductase | NADP + Estriol <-> H+ + NADPH + 16alpha-Hydroxyestrone | cytosol | 1.1.1.62 | - | -
rxn14007_c0: 11beta,17beta-dihydroxy-4-androsten-3-one:NAD+ 17-oxidoreductase | NAD + 11beta-Hydroxytestosterone <-> H+ + NADH + 4-Androsten-11beta-ol-3,17-dione | cytosol | 1.1.1.62 | - | -
rxn14276_c0: 11beta,17beta-dihydroxy-4-androsten-3-one:NADP+ 17-oxidoreductase | NADP + 11beta-Hydroxytestosterone <-> H+ + NADPH + 4-Androsten-11beta-ol-3,17-dione | cytosol | 1.1.1.62 | - | -